Pyrimidine metabolism in an organism or community that the file does not name
Subsystem of SRR9220153.asm1 (Gibbons-Lab/2021_microbiome_course_data), a genome-scale metabolic model of an organism or community that the file does not name. It holds 8 reactions and 7 genes.
The model file names no subsystems; reactions are grouped by the subsystem or pathway that their identifiers have in BiGG, VMH, KEGG or MetaCyc, so a group may be only a fragment of its pathway.

1. DCTP deaminase (DCTPD2), EC 3.5.4.13
   CTP + H2O + H+ → Ammonium + UTP  (cytosol)
   Genes: k141_202_26

2. Nucleoside-triphosphatase (UTP) (NTP7), EC 3.1.3.2, 3.6.1.15, 3.6.1.39, 3.6.1.5
   H2O + UTP → H+ + Phosphate + UDP  (cytosol)
   Genes: k141_192_1

3. RNTR4_2
   Reduced FMN + UTP → DUTP + FMN C17H19N4O9P + H2O  (cytosol)
   Genes: k141_219_13

4. Pyrimidine-nucleoside phosphorylase (cytosine) (PYNP1), EC 2.4.2.2
   Cytosine + Alpha-D-Ribose 1-phosphate ⇌ Cytidine + Phosphate  (cytosol)
   Genes: k141_149_30

5. ITP:cytidine 5'-phosphotransferase (ITCY), EC 2.7.1.48
   Cytidine + ITP → CMP + H+ + IDP  (cytosol)
   Genes: k141_202_25

6. Pyruvate kinase(5) (PYK5), EC 2.7.1.40
   H+ + IDP + Phosphoenolpyruvate → ITP + Pyruvate  (cytosol)
   Genes: k141_213_71 or k141_253_20

7. Uridine kinase (ITP:Uridine) (URIK3), EC 2.7.1.48
   ITP + Uridine → H+ + IDP + UMP  (cytosol)
   Genes: k141_202_25

8. RNTR3_2
   CTP + Reduced FMN → DCTP + FMN C17H19N4O9P + H2O  (cytosol)
   Genes: k141_219_13

Genes: k141_202_26, k141_202_25, k141_192_1, k141_213_71, k141_253_20, k141_149_30, k141_219_13